One subsystem of Alcanivorax-pacificus (paromita98/RECONSTRUCTION-OF-GENOME-SCALE-METABOLIC-MODEL), a genome-scale metabolic model of Isoalcanivorax pacificus: 3 reactions and 1 gene.

1. rxn04674, EC 2.1.1.163
   S-Adenosyl-L-methionine + Demethylphylloquinone => H+ + S-Adenosyl-homocysteine + Vitamin K1  (cytosol)
   Genes: NZ_CP004387_1_336391_335642

2. S-adenosylmethione:2-demthylmenaquinole methyltransferase (menaquinone 8), EC 2.1.1.163
   S-Adenosyl-L-methionine + 2-Demethylmenaquinol 8 => H+ + S-Adenosyl-homocysteine + Menaquinol 8  (cytosol)
   Genes: NZ_CP004387_1_336391_335642

3. RXN-9220, EC 2.1.1.163
   S-Adenosyl-L-methionine + 2-[(2E,6E,10E,14E,18E)-3,7,11,15,19,23-hexamethyltetracosa-2,6,10,14,18,22-hexaen-1-yl]naphthalene-1,4-diol => H+ + S-Adenosyl-homocysteine + Menaquinol6  (cytosol)
   Genes: NZ_CP004387_1_336391_335642

Subsystem: menaquinol-12 biosynthesis